Alanine and aspartate metabolism in Acinetobacter baumannii Naval 18
Subsystem of AGORA2 Acinetobacter baumannii Naval 18, a genome-scale metabolic model of Acinetobacter baumannii Naval 18, version 2.01. It holds 10 reactions and 17 genes.

reaction | equation | compartment | EC | gene rule | PMID
Alanine Racemase | L-alanine <=> D-alanine | cytosol | 5.1.1.1 | 903897.3.2305.peg or 903897.3.3133.peg | -
D-alanine--D-alanine ligase (EC 6.3.2.4) | 2 D-alanine + ATP => ADP + D-Alanyl-D-alanine + H+ + phosphate | cytosol | 6.3.2.4 | - | -
D-Amino acid dehydrogenase | D-alanine + FAD + H2O => FADH2 + Ammonium + Pyruvate | cytosol | 1.4.99.1 | Acinetobacter_baumannii_Naval_18__.RAST.CDS.3319 or Acinetobacter_baumannii_Naval_18__.RAST.CDS.2179 | -
ala-L[c]:3-oxopropanoate aminotransferase | 2-methyl-3-oxopropanoate + L-alanine <=> (S)-3-aminoisobutyric acid + Pyruvate | cytosol | 2.6.1.18 | Acinetobacter_baumannii_Naval_18__.RAST.CDS.2544 | -
Argininosuccinate Lyase | N(omega)-(L-Arginino)succinate <=> L-arginine + Fumarate | cytosol | 4.3.2.1 | 903897.3.1909_25.peg or 903897.3.731_26.peg | -
Argininosuccinate Synthase | L-aspartate + ATP + L-citrulline => AMP + N(omega)-(L-Arginino)succinate + H+ + Diphosphate | cytosol | 6.3.4.5 | 903897.3.3697_23.peg | -
Asparagine Synthase (Glutamine-Hydrolysing) | L-aspartate + ATP + L-glutamine + H2O => AMP + L-asparagine + L-glutamate + H+ + Diphosphate | cytosol | 6.3.5.4 | - | -
L-Asparagine Amidohydrolase / Cyanoamino Acid Metabolism / Nitrogen Metabolism Ec:3.5.1.1 Ec:3.5.1.38 | L-asparagine + H2O => L-aspartate + Ammonium | cytosol | 3.5.1.38 | 903897.3.4170_15.peg or 903897.3.568_15.peg | -
L-aspartase | L-aspartate => Fumarate + Ammonium | cytosol | 4.3.1.1 | Acinetobacter_baumannii_Naval_18__.RAST.CDS.1787 | -
Aspartate Transaminase | 2-Oxoglutarate + L-aspartate <=> L-glutamate + Oxaloacetate | cytosol | 2.6.1.1 | 903897.3.106.peg or 903897.3.2158.peg or 903897.3.2577.peg or 903897.3.4119.peg or 903897.3.4134.peg or 903897.3.984.peg | -